SRR22360822_bin.23 (ParkinsonLab/Chicken_microbiome): peptidoglycan maturation (meso-diaminopimelate containing)
Organism: an organism or community that the file does not name
5 reactions and 1 gene.

- H2O + two linked disacharide pentapeptide murein units (uncrosslinked, middle of chain) <-> D-Alanine + two linked disacharide pentapeptide and tetrapeptide murein units (uncrosslinked, middle of chain) in the cytosol. murein D,D-carboxypeptidase (murein5p5p) (periplasm) (EC 3.4.16.4), encoded by k141_114345_12315_10279.
- D-Alanine + two disacharide linked murein units, tetrapeptide corsslinked tetrapeptide (A2pm->D-ala) (middle of chain) -> H2O + two disacharide linked murein units, pentapeptide crosslinked tetrapeptide (A2pm->D-ala) (middle of chain) in the cytosol. murein D,D-carboxypeptidase (murein5px4p) (periplasm) (EC 3.4.16.4), encoded by k141_114345_12315_10279.
- D-Alanine + three disacharide linked murein units (tetrapeptide crosslinked tetrapeptide (A2pm->D-ala) & tetrapeptide corsslinked tetrapeptide (A2pm->D-ala)) (middle of chain) -> H2O + three disacharide linked murein units (pentapeptide crosslinked tetrapeptide (A2pm->D-ala) tetrapeptide corsslinked tetrapeptide (A2pm->D-ala)) (middle of chain) in the cytosol. murein D,D-carboxypeptidase (murein5px4px4p) (periplasm) (EC 3.4.16.4), encoded by k141_114345_12315_10279.
- H2O + two linked disacharide pentapeptide and tetrapeptide murein units (uncrosslinked, middle of chain) <-> D-Alanine + two linked disacharide tetrapeptide murein units (uncrosslinked, middle of chain) in the cytosol. murein D,D-carboxypeptidase (murein5p4p) (periplasm) (EC 3.4.16.4), encoded by k141_114345_12315_10279.
- H2O + two linked disacharide pentapeptide and tripeptide murein units (uncrosslinked, middle of chain) <-> D-Alanine + two linked disacharide tetrapeptide and tripeptide murein units (uncrosslinked, middle of chain) in the cytosol. murein D,D-carboxypeptidase (murein5p3p) (periplasm) (EC 3.4.16.4), encoded by k141_114345_12315_10279.